A KEGG organism pathway
Organism: Rhodococcus erythropolis CCM2595 (Prokaryotes > Bacteria > Actinomycetota > Rhodococcus)
Derived from the reference map by orthology, which does not show that the pathway is active here.

## Reaction sequence 1
(1) Acetyl-[acyl-carrier protein] + Malonyl-[acyl-carrier protein] => Acetoacetyl-[acp]. Acetyl-[acyl-carrier protein] + Malonyl-[acyl-carrier protein] <=> Acetoacetyl-[acp] + CO2 + Acyl-carrier protein (R04355, EC 2.3.1.-). Catalysed by fatty acid synthase, bacteria type: O5Y_17935.
(2) Acetoacetyl-[acp] => (3R)-3-Hydroxybutanoyl-[acyl-carrier protein]. (3R)-3-Hydroxybutanoyl-[acyl-carrier protein] + NADP+ <=> Acetoacetyl-[acp] + NADPH + H+ (R04533, EC 1.1.1.100, 2.3.1.-). Catalysed by 3-oxoacyl-[acyl-carrier protein] reductase: O5Y_03950, fabG2 (O5Y_05075), O5Y_17130, O5Y_22545, O5Y_22945, O5Y_23235, O5Y_23315, O5Y_23325, O5Y_23490, O5Y_24015, fabG4 (O5Y_24650), O5Y_24800, O5Y_25960, O5Y_26135; fatty acid synthase, bacteria type: O5Y_17935.
(3) (3R)-3-Hydroxybutanoyl-[acyl-carrier protein] => But-2-enoyl-[acyl-carrier protein]. (3R)-3-Hydroxybutanoyl-[acyl-carrier protein] <=> But-2-enoyl-[acyl-carrier protein] + H2O (R04428, EC 2.3.1.-). Catalysed by fatty acid synthase, bacteria type: O5Y_17935.
(4) But-2-enoyl-[acyl-carrier protein] => Butyryl-[acp]. Butyryl-[acp] + NAD+ <=> But-2-enoyl-[acyl-carrier protein] + NADH + H+ (R04429, EC 2.3.1.-). Catalysed by fatty acid synthase, bacteria type: O5Y_17935.
(5) Butyryl-[acp] + Malonyl-[acyl-carrier protein] => 3-Oxohexanoyl-[acp]. Butyryl-[acp] + Malonyl-[acyl-carrier protein] <=> 3-Oxohexanoyl-[acp] + CO2 + Acyl-carrier protein (R04952, EC 2.3.1.-). Catalysed by fatty acid synthase, bacteria type: O5Y_17935.
(6) 3-Oxohexanoyl-[acp] => (3R)-3-Hydroxyhexanoyl-[acyl-carrier protein]. (3R)-3-Hydroxyhexanoyl-[acyl-carrier protein] + NADP+ <=> 3-Oxohexanoyl-[acp] + NADPH + H+ (R04953, EC 1.1.1.100, 2.3.1.-). Catalysed by 3-oxoacyl-[acyl-carrier protein] reductase: O5Y_03950, fabG2, O5Y_17130, O5Y_22545, O5Y_22945, O5Y_23235, O5Y_23315, O5Y_23325, O5Y_23490, O5Y_24015, fabG4, O5Y_24800, O5Y_25960, O5Y_26135; fatty acid synthase, bacteria type: O5Y_17935.
(7) (3R)-3-Hydroxyhexanoyl-[acyl-carrier protein] => trans-Hex-2-enoyl-[acp]. (3R)-3-Hydroxyhexanoyl-[acyl-carrier protein] <=> trans-Hex-2-enoyl-[acp] + H2O (R04954, EC 2.3.1.-). Catalysed by fatty acid synthase, bacteria type: O5Y_17935.
(8) trans-Hex-2-enoyl-[acp] => Hexanoyl-[acp]. Hexanoyl-[acp] + NAD+ <=> trans-Hex-2-enoyl-[acp] + NADH + H+ (R04955, EC 2.3.1.-). Catalysed by fatty acid synthase, bacteria type: O5Y_17935.
(9) Hexanoyl-[acp] + Malonyl-[acyl-carrier protein] => 3-Oxooctanoyl-[acp]. Hexanoyl-[acp] + Malonyl-[acyl-carrier protein] <=> 3-Oxooctanoyl-[acp] + CO2 + Acyl-carrier protein (R04957, EC 2.3.1.-). Catalysed by fatty acid synthase, bacteria type: O5Y_17935.
(10) 3-Oxooctanoyl-[acp] => (3R)-3-Hydroxyoctanoyl-[acyl-carrier protein]. (3R)-3-Hydroxyoctanoyl-[acyl-carrier protein] + NADP+ <=> 3-Oxooctanoyl-[acp] + NADPH + H+ (R04536, EC 1.1.1.100, 2.3.1.-). Catalysed by 3-oxoacyl-[acyl-carrier protein] reductase: O5Y_03950, fabG2, O5Y_17130, O5Y_22545, O5Y_22945, O5Y_23235, O5Y_23315, O5Y_23325, O5Y_23490, O5Y_24015, fabG4, O5Y_24800, O5Y_25960, O5Y_26135; fatty acid synthase, bacteria type: O5Y_17935.
(11) (3R)-3-Hydroxyoctanoyl-[acyl-carrier protein] => trans-Oct-2-enoyl-[acp]. (3R)-3-Hydroxyoctanoyl-[acyl-carrier protein] <=> trans-Oct-2-enoyl-[acp] + H2O (R04537, EC 2.3.1.-). Catalysed by fatty acid synthase, bacteria type: O5Y_17935.
(12) trans-Oct-2-enoyl-[acp] => Octanoyl-[acp]. Octanoyl-[acp] + NAD+ <=> trans-Oct-2-enoyl-[acp] + NADH + H+ (R04958, EC 2.3.1.-). Catalysed by fatty acid synthase, bacteria type: O5Y_17935.
(13) Octanoyl-[acp] + Malonyl-[acyl-carrier protein] => 3-Oxodecanoyl-[acp]. Octanoyl-[acp] + Malonyl-[acyl-carrier protein] <=> 3-Oxodecanoyl-[acp] + CO2 + Acyl-carrier protein (R04960, EC 2.3.1.-). Catalysed by fatty acid synthase, bacteria type: O5Y_17935.
(14) 3-Oxodecanoyl-[acp] => (3R)-3-Hydroxydecanoyl-[acyl-carrier protein]. (3R)-3-Hydroxydecanoyl-[acyl-carrier protein] + NADP+ <=> 3-Oxodecanoyl-[acp] + NADPH (R04534, EC 1.1.1.100, 2.3.1.-). Catalysed by 3-oxoacyl-[acyl-carrier protein] reductase: O5Y_03950, fabG2, O5Y_17130, O5Y_22545, O5Y_22945, O5Y_23235, O5Y_23315, O5Y_23325, O5Y_23490, O5Y_24015, fabG4, O5Y_24800, O5Y_25960, O5Y_26135; fatty acid synthase, bacteria type: O5Y_17935.
(15) (3R)-3-Hydroxydecanoyl-[acyl-carrier protein] => trans-Dec-2-enoyl-[acp]. (3R)-3-Hydroxydecanoyl-[acyl-carrier protein] <=> trans-Dec-2-enoyl-[acp] + H2O (R04535, EC 2.3.1.-). Catalysed by fatty acid synthase, bacteria type: O5Y_17935.
(16) trans-Dec-2-enoyl-[acp] => Decanoyl-[acp]. Decanoyl-[acp] + NAD+ <=> trans-Dec-2-enoyl-[acp] + NADH + H+ (R04961, EC 2.3.1.-). Catalysed by fatty acid synthase, bacteria type: O5Y_17935.
(17) Decanoyl-[acp] + Malonyl-[acyl-carrier protein] => 3-Oxododecanoyl-[acp]. Decanoyl-[acp] + Malonyl-[acyl-carrier protein] <=> 3-Oxododecanoyl-[acp] + CO2 + Acyl-carrier protein (R04963, EC 2.3.1.-). Catalysed by fatty acid synthase, bacteria type: O5Y_17935.
(18) 3-Oxododecanoyl-[acp] => (3R)-3-Hydroxydodecanoyl-[acyl-carrier protein]. (3R)-3-Hydroxydodecanoyl-[acyl-carrier protein] + NADP+ <=> 3-Oxododecanoyl-[acp] + NADPH + H+ (R04964, EC 1.1.1.100, 2.3.1.-). Catalysed by 3-oxoacyl-[acyl-carrier protein] reductase: O5Y_03950, fabG2, O5Y_17130, O5Y_22545, O5Y_22945, O5Y_23235, O5Y_23315, O5Y_23325, O5Y_23490, O5Y_24015, fabG4, O5Y_24800, O5Y_25960, O5Y_26135; fatty acid synthase, bacteria type: O5Y_17935.
(19) (3R)-3-Hydroxydodecanoyl-[acyl-carrier protein] => trans-Dodec-2-enoyl-[acp]. (3R)-3-Hydroxydodecanoyl-[acyl-carrier protein] <=> trans-Dodec-2-enoyl-[acp] + H2O (R04965, EC 2.3.1.-). Catalysed by fatty acid synthase, bacteria type: O5Y_17935.
(20) trans-Dodec-2-enoyl-[acp] => Dodecanoyl-[acyl-carrier protein]. Dodecanoyl-[acyl-carrier protein] + NAD+ <=> trans-Dodec-2-enoyl-[acp] + NADH + H+ (R04724, EC 2.3.1.-). Catalysed by fatty acid synthase, bacteria type: O5Y_17935.
(21) Dodecanoyl-[acyl-carrier protein] + Malonyl-[acyl-carrier protein] => 3-Oxotetradecanoyl-[acp]. Dodecanoyl-[acyl-carrier protein] + Malonyl-[acyl-carrier protein] <=> 3-Oxotetradecanoyl-[acp] + CO2 + Acyl-carrier protein (R04726, EC 2.3.1.-). Catalysed by fatty acid synthase, bacteria type: O5Y_17935.
(22) 3-Oxotetradecanoyl-[acp] => (3R)-3-Hydroxytetradecanoyl-[acyl-carrier protein]. (3R)-3-Hydroxytetradecanoyl-[acyl-carrier protein] + NADP+ <=> 3-Oxotetradecanoyl-[acp] + NADPH + H+ (R04566, EC 1.1.1.100, 2.3.1.-). Catalysed by 3-oxoacyl-[acyl-carrier protein] reductase: O5Y_03950, fabG2, O5Y_17130, O5Y_22545, O5Y_22945, O5Y_23235, O5Y_23315, O5Y_23325, O5Y_23490, O5Y_24015, fabG4, O5Y_24800, O5Y_25960, O5Y_26135; fatty acid synthase, bacteria type: O5Y_17935.
(23) (3R)-3-Hydroxytetradecanoyl-[acyl-carrier protein] => trans-Tetradec-2-enoyl-[acp]. (3R)-3-Hydroxytetradecanoyl-[acyl-carrier protein] <=> trans-Tetradec-2-enoyl-[acp] + H2O (R04568, EC 2.3.1.-). Catalysed by fatty acid synthase, bacteria type: O5Y_17935.
(24) trans-Tetradec-2-enoyl-[acp] => Tetradecanoyl-[acp]. Tetradecanoyl-[acp] + NAD+ <=> trans-Tetradec-2-enoyl-[acp] + NADH + H+ (R04966, EC 2.3.1.-). Catalysed by fatty acid synthase, bacteria type: O5Y_17935.
(25) Tetradecanoyl-[acp] + Malonyl-[acyl-carrier protein] => 3-Oxohexadecanoyl-[acp]. Tetradecanoyl-[acp] + Malonyl-[acyl-carrier protein] <=> 3-Oxohexadecanoyl-[acp] + CO2 + Acyl-carrier protein (R04968, EC 2.3.1.-). Catalysed by fatty acid synthase, bacteria type: O5Y_17935.
(26) 3-Oxohexadecanoyl-[acp] => (3R)-3-Hydroxypalmitoyl-[acyl-carrier protein]. (3R)-3-Hydroxypalmitoyl-[acyl-carrier protein] + NADP+ <=> 3-Oxohexadecanoyl-[acp] + NADPH + H+ (R04543, EC 1.1.1.100, 2.3.1.-). Catalysed by 3-oxoacyl-[acyl-carrier protein] reductase: O5Y_03950, fabG2, O5Y_17130, O5Y_22545, O5Y_22945, O5Y_23235, O5Y_23315, O5Y_23325, O5Y_23490, O5Y_24015, fabG4, O5Y_24800, O5Y_25960, O5Y_26135; fatty acid synthase, bacteria type: O5Y_17935.
(27) (3R)-3-Hydroxypalmitoyl-[acyl-carrier protein] => trans-Hexadec-2-enoyl-[acp]. (3R)-3-Hydroxypalmitoyl-[acyl-carrier protein] <=> trans-Hexadec-2-enoyl-[acp] + H2O (R04544, EC 2.3.1.-). Catalysed by fatty acid synthase, bacteria type: O5Y_17935.
(28) trans-Hexadec-2-enoyl-[acp] => Hexadecanoyl-[acp]. Hexadecanoyl-[acp] + NAD+ <=> trans-Hexadec-2-enoyl-[acp] + NADH + H+ (R04969, EC 2.3.1.-). Catalysed by fatty acid synthase, bacteria type: O5Y_17935.

## Reaction sequence 2
(1) Palmitoyl-CoA => trans-Hexadec-2-enoyl-CoA. Palmitoyl-CoA + FAD <=> trans-Hexadec-2-enoyl-CoA + FADH2 (R01279, EC 1.3.3.6, 1.3.8.7, 1.3.8.8). Catalysed by acyl-CoA oxidase: O5Y_07945; acyl-CoA dehydrogenase: O5Y_01050, O5Y_02045, O5Y_08405, O5Y_10735, O5Y_12015, O5Y_20170, O5Y_23210, O5Y_23340, O5Y_23365, O5Y_23380, O5Y_24810, O5Y_26150; long-chain-acyl-CoA dehydrogenase: O5Y_12760, O5Y_21990, O5Y_24560.
(2) trans-Hexadec-2-enoyl-CoA <=> (S)-3-Hydroxyhexadecanoyl-CoA. (S)-3-Hydroxyhexadecanoyl-CoA <=> trans-Hexadec-2-enoyl-CoA + H2O (R04738, EC 4.2.1.17). Catalysed by enoyl-CoA hydratase: O5Y_11075, O5Y_18350; 3-hydroxyacyl-CoA dehydrogenase / enoyl-CoA hydratase / 3-hydroxybutyryl-CoA epimerase: O5Y_01865.
(3) (S)-3-Hydroxyhexadecanoyl-CoA <=> 3-Oxopalmitoyl-CoA. (S)-3-Hydroxyhexadecanoyl-CoA + NAD+ <=> 3-Oxopalmitoyl-CoA + NADH + H+ (R04737, EC 1.1.1.35). Catalysed by 3-hydroxyacyl-CoA dehydrogenase: O5Y_27070; 3-hydroxyacyl-CoA dehydrogenase / enoyl-CoA hydratase / 3-hydroxybutyryl-CoA epimerase: O5Y_01865.
(4) 3-Oxopalmitoyl-CoA <=> Tetradecanoyl-CoA + Acetyl-CoA. Tetradecanoyl-CoA + Acetyl-CoA <=> CoA + 3-Oxopalmitoyl-CoA (R03991, EC 2.3.1.16). Catalysed by acetyl-CoA acyltransferase: O5Y_03960, O5Y_04120, O5Y_24180, O5Y_26115, O5Y_00720, O5Y_06705, O5Y_13095, O5Y_23300, O5Y_23345, O5Y_24170, O5Y_24570, O5Y_26860.
(5) Tetradecanoyl-CoA => trans-Tetradec-2-enoyl-CoA. Tetradecanoyl-CoA + FAD <=> trans-Tetradec-2-enoyl-CoA + FADH2 (R03990, EC 1.3.3.6, 1.3.8.7, 1.3.8.8). Catalysed by acyl-CoA oxidase: O5Y_07945; acyl-CoA dehydrogenase: O5Y_01050, O5Y_02045, O5Y_08405, O5Y_10735, O5Y_12015, O5Y_20170, O5Y_23210, O5Y_23340, O5Y_23365, O5Y_23380, O5Y_24810, O5Y_26150; long-chain-acyl-CoA dehydrogenase: O5Y_12760, O5Y_21990, O5Y_24560.
(6) trans-Tetradec-2-enoyl-CoA <=> (S)-3-Hydroxytetradecanoyl-CoA. (S)-3-Hydroxytetradecanoyl-CoA <=> trans-Tetradec-2-enoyl-CoA + H2O (R04740, EC 4.2.1.17). Catalysed by enoyl-CoA hydratase: O5Y_11075, O5Y_18350; 3-hydroxyacyl-CoA dehydrogenase / enoyl-CoA hydratase / 3-hydroxybutyryl-CoA epimerase: O5Y_01865.
(7) (S)-3-Hydroxytetradecanoyl-CoA <=> 3-Oxotetradecanoyl-CoA. (S)-3-Hydroxytetradecanoyl-CoA + NAD+ <=> 3-Oxotetradecanoyl-CoA + NADH (R04739, EC 1.1.1.35). Catalysed by 3-hydroxyacyl-CoA dehydrogenase: O5Y_27070; 3-hydroxyacyl-CoA dehydrogenase / enoyl-CoA hydratase / 3-hydroxybutyryl-CoA epimerase: O5Y_01865.
(8) 3-Oxotetradecanoyl-CoA <=> Lauroyl-CoA + Acetyl-CoA. Lauroyl-CoA + Acetyl-CoA <=> CoA + 3-Oxotetradecanoyl-CoA (R03858, EC 2.3.1.16). Catalysed by acetyl-CoA acyltransferase: O5Y_03960, O5Y_04120, O5Y_24180, O5Y_26115, O5Y_00720, O5Y_06705, O5Y_13095, O5Y_23300, O5Y_23345, O5Y_24170, O5Y_24570, O5Y_26860.
(9) Lauroyl-CoA => 2-trans-Dodecenoyl-CoA. Lauroyl-CoA + FAD <=> 2-trans-Dodecenoyl-CoA + FADH2 (R03857, EC 1.3.3.6, 1.3.8.7, 1.3.8.8). Catalysed by acyl-CoA oxidase: O5Y_07945; acyl-CoA dehydrogenase: O5Y_01050, O5Y_02045, O5Y_08405, O5Y_10735, O5Y_12015, O5Y_20170, O5Y_23210, O5Y_23340, O5Y_23365, O5Y_23380, O5Y_24810, O5Y_26150; long-chain-acyl-CoA dehydrogenase: O5Y_12760, O5Y_21990, O5Y_24560.
(10) 2-trans-Dodecenoyl-CoA <=> (S)-3-Hydroxydodecanoyl-CoA. (S)-3-Hydroxydodecanoyl-CoA <=> 2-trans-Dodecenoyl-CoA + H2O (R04170, EC 4.2.1.17). Catalysed by enoyl-CoA hydratase: O5Y_11075, O5Y_18350; 3-hydroxyacyl-CoA dehydrogenase / enoyl-CoA hydratase / 3-hydroxybutyryl-CoA epimerase: O5Y_01865.
(11) (S)-3-Hydroxydodecanoyl-CoA <=> 3-Oxododecanoyl-CoA. (S)-3-Hydroxydodecanoyl-CoA + NAD+ <=> 3-Oxododecanoyl-CoA + NADH + H+ (R04741, EC 1.1.1.35). Catalysed by 3-hydroxyacyl-CoA dehydrogenase: O5Y_27070; 3-hydroxyacyl-CoA dehydrogenase / enoyl-CoA hydratase / 3-hydroxybutyryl-CoA epimerase: O5Y_01865.
(12) 3-Oxododecanoyl-CoA <=> Decanoyl-CoA + Acetyl-CoA. Decanoyl-CoA + Acetyl-CoA <=> CoA + 3-Oxododecanoyl-CoA (R04742, EC 2.3.1.16). Catalysed by acetyl-CoA acyltransferase: O5Y_03960, O5Y_04120, O5Y_24180, O5Y_26115, O5Y_00720, O5Y_06705, O5Y_13095, O5Y_23300, O5Y_23345, O5Y_24170, O5Y_24570, O5Y_26860.
(13) Decanoyl-CoA => trans-Dec-2-enoyl-CoA. Decanoyl-CoA + FAD <=> trans-Dec-2-enoyl-CoA + FADH2 (R04754, EC 1.3.3.6, 1.3.8.7, 1.3.8.8). Catalysed by acyl-CoA oxidase: O5Y_07945; acyl-CoA dehydrogenase: O5Y_01050, O5Y_02045, O5Y_08405, O5Y_10735, O5Y_12015, O5Y_20170, O5Y_23210, O5Y_23340, O5Y_23365, O5Y_23380, O5Y_24810, O5Y_26150; long-chain-acyl-CoA dehydrogenase: O5Y_12760, O5Y_21990, O5Y_24560.
(14) trans-Dec-2-enoyl-CoA <=> (S)-Hydroxydecanoyl-CoA. (S)-Hydroxydecanoyl-CoA <=> trans-Dec-2-enoyl-CoA + H2O (R04744, EC 4.2.1.17). Catalysed by enoyl-CoA hydratase: O5Y_11075, O5Y_18350; 3-hydroxyacyl-CoA dehydrogenase / enoyl-CoA hydratase / 3-hydroxybutyryl-CoA epimerase: O5Y_01865.
(15) (S)-Hydroxydecanoyl-CoA <=> 3-Oxodecanoyl-CoA. (S)-Hydroxydecanoyl-CoA + NAD+ <=> 3-Oxodecanoyl-CoA + NADH + H+ (R04743, EC 1.1.1.35). Catalysed by 3-hydroxyacyl-CoA dehydrogenase: O5Y_27070.
(16) 3-Oxodecanoyl-CoA <=> Octanoyl-CoA + Acetyl-CoA. Octanoyl-CoA + Acetyl-CoA <=> CoA + 3-Oxodecanoyl-CoA (R03778, EC 2.3.1.16). Catalysed by acetyl-CoA acyltransferase: O5Y_03960, O5Y_04120, O5Y_24180, O5Y_26115, O5Y_00720, O5Y_06705, O5Y_13095, O5Y_23300, O5Y_23345, O5Y_24170, O5Y_24570, O5Y_26860.
(17) Octanoyl-CoA => trans-Oct-2-enoyl-CoA. Octanoyl-CoA + FAD <=> trans-Oct-2-enoyl-CoA + FADH2 (R03777, EC 1.3.3.6, 1.3.8.7, 1.3.8.8). Catalysed by acyl-CoA oxidase: O5Y_07945; acyl-CoA dehydrogenase: O5Y_01050, O5Y_02045, O5Y_08405, O5Y_10735, O5Y_12015, O5Y_20170, O5Y_23210, O5Y_23340, O5Y_23365, O5Y_23380, O5Y_24810, O5Y_26150; long-chain-acyl-CoA dehydrogenase: O5Y_12760, O5Y_21990, O5Y_24560.
(18) trans-Oct-2-enoyl-CoA <=> (S)-3-Hydroxyoctanoyl-CoA. (S)-3-Hydroxyoctanoyl-CoA <=> trans-Oct-2-enoyl-CoA + H2O (R04746, EC 4.2.1.17). Catalysed by enoyl-CoA hydratase: O5Y_11075, O5Y_18350; 3-hydroxyacyl-CoA dehydrogenase / enoyl-CoA hydratase / 3-hydroxybutyryl-CoA epimerase: O5Y_01865.
(19) (S)-3-Hydroxyoctanoyl-CoA <=> 3-Oxooctanoyl-CoA. (S)-3-Hydroxyoctanoyl-CoA + NAD+ <=> 3-Oxooctanoyl-CoA + NADH + H+ (R04745, EC 1.1.1.35). Catalysed by 3-hydroxyacyl-CoA dehydrogenase: O5Y_27070; 3-hydroxyacyl-CoA dehydrogenase / enoyl-CoA hydratase / 3-hydroxybutyryl-CoA epimerase: O5Y_01865.
(20) 3-Oxooctanoyl-CoA <=> Hexanoyl-CoA + Acetyl-CoA. Hexanoyl-CoA + Acetyl-CoA <=> CoA + 3-Oxooctanoyl-CoA (R04747, EC 2.3.1.16). Catalysed by acetyl-CoA acyltransferase: O5Y_03960, O5Y_04120, O5Y_24180, O5Y_26115, O5Y_00720, O5Y_06705, O5Y_13095, O5Y_23300, O5Y_23345, O5Y_24170, O5Y_24570, O5Y_26860.
(21) Hexanoyl-CoA => trans-Hex-2-enoyl-CoA. Hexanoyl-CoA + FAD <=> trans-Hex-2-enoyl-CoA + FADH2 (R04751, EC 1.3.3.6, 1.3.8.7, 1.3.8.8). Catalysed by acyl-CoA oxidase: O5Y_07945; acyl-CoA dehydrogenase: O5Y_01050, O5Y_02045, O5Y_08405, O5Y_10735, O5Y_12015, O5Y_20170, O5Y_23210, O5Y_23340, O5Y_23365, O5Y_23380, O5Y_24810, O5Y_26150; long-chain-acyl-CoA dehydrogenase: O5Y_12760, O5Y_21990, O5Y_24560.
(22) trans-Hex-2-enoyl-CoA <=> (S)-Hydroxyhexanoyl-CoA. (S)-Hydroxyhexanoyl-CoA <=> trans-Hex-2-enoyl-CoA + H2O (R04749, EC 4.2.1.17). Catalysed by enoyl-CoA hydratase: O5Y_11075, O5Y_18350; 3-hydroxyacyl-CoA dehydrogenase / enoyl-CoA hydratase / 3-hydroxybutyryl-CoA epimerase: O5Y_01865.
(23) (S)-Hydroxyhexanoyl-CoA <=> 3-Oxohexanoyl-CoA. (S)-Hydroxyhexanoyl-CoA + NAD+ <=> 3-Oxohexanoyl-CoA + NADH + H+ (R04748, EC 1.1.1.35). Catalysed by 3-hydroxyacyl-CoA dehydrogenase: O5Y_27070; 3-hydroxyacyl-CoA dehydrogenase / enoyl-CoA hydratase / 3-hydroxybutyryl-CoA epimerase: O5Y_01865.
(24) 3-Oxohexanoyl-CoA <=> Butanoyl-CoA + Acetyl-CoA. Acetyl-CoA + Butanoyl-CoA <=> CoA + 3-Oxohexanoyl-CoA (R01177, EC 2.3.1.16, 2.3.1.9). Catalysed by acetyl-CoA C-acetyltransferase: O5Y_01045, O5Y_01860, O5Y_01960, O5Y_03960, O5Y_04120, O5Y_04145, O5Y_05080, O5Y_05530, O5Y_18045, O5Y_19980, O5Y_20385, O5Y_21125, O5Y_21130, O5Y_24180, O5Y_24525, O5Y_24640, O5Y_25125, O5Y_26115; acetyl-CoA acyltransferase: O5Y_03960, O5Y_04120, O5Y_24180, O5Y_26115, O5Y_00720, O5Y_06705, O5Y_13095, O5Y_23300, O5Y_23345, O5Y_24170, O5Y_24570, O5Y_26860.
(25) Butanoyl-CoA <=> Crotonoyl-CoA. Butanoyl-CoA + FAD <=> FADH2 + Crotonoyl-CoA (R01175, EC 1.3.3.6, 1.3.8.7). Catalysed by acyl-CoA oxidase: O5Y_07945; acyl-CoA dehydrogenase: O5Y_01050, O5Y_02045, O5Y_08405, O5Y_10735, O5Y_12015, O5Y_20170, O5Y_23210, O5Y_23340, O5Y_23365, O5Y_23380, O5Y_24810, O5Y_26150.
(26) Crotonoyl-CoA <=> (S)-3-Hydroxybutanoyl-CoA. (S)-3-Hydroxybutanoyl-CoA <=> Crotonoyl-CoA + H2O (R03026, EC 4.2.1.17). Catalysed by enoyl-CoA hydratase: O5Y_11075, O5Y_18350; 3-hydroxyacyl-CoA dehydrogenase / enoyl-CoA hydratase / 3-hydroxybutyryl-CoA epimerase: O5Y_01865.
(27) (S)-3-Hydroxybutanoyl-CoA <=> Acetoacetyl-CoA. (S)-3-Hydroxybutanoyl-CoA + NAD+ <=> Acetoacetyl-CoA + NADH + H+ (R01975, EC 1.1.1.35). Catalysed by 3-hydroxyacyl-CoA dehydrogenase: O5Y_27070; 3-hydroxyacyl-CoA dehydrogenase / enoyl-CoA hydratase / 3-hydroxybutyryl-CoA epimerase: O5Y_01865.
(28) Acetoacetyl-CoA <=> Acetyl-CoA. 2 Acetyl-CoA <=> CoA + Acetoacetyl-CoA (R00238, EC 2.3.1.16, 2.3.1.9). Catalysed by acetyl-CoA C-acetyltransferase: O5Y_01045, O5Y_01860, O5Y_01960, O5Y_03960, O5Y_04120, O5Y_04145, O5Y_05080, O5Y_05530, O5Y_18045, O5Y_19980, O5Y_20385, O5Y_21125, O5Y_21130, O5Y_24180, O5Y_24525, O5Y_24640, O5Y_25125, O5Y_26115; acetyl-CoA acyltransferase: O5Y_03960, O5Y_04120, O5Y_24180, O5Y_26115, O5Y_00720, O5Y_06705, O5Y_13095, O5Y_23300, O5Y_23345, O5Y_24170, O5Y_24570, O5Y_26860.

## Reaction sequence 3
(1) Acetyl-CoA => Malonyl-CoA. ATP + Acetyl-CoA + HCO3- <=> ADP + Orthophosphate + Malonyl-CoA (R00742, EC 6.4.1.2). Catalysed by acetyl-CoA carboxylase biotin carboxyl carrier protein: O5Y_10460; acetyl-CoA/propionyl-CoA/long-chain acyl-CoA carboxylase, biotin carboxylase, biotin carboxyl carrier protein: O5Y_05705, O5Y_10125; acetyl-CoA/propionyl-CoA carboxylase carboxyl transferase subunit: O5Y_16900.
(2) Malonyl-CoA => Malonyl-[acyl-carrier protein]. Malonyl-CoA + Acyl-carrier protein <=> CoA + Malonyl-[acyl-carrier protein] (R01626, EC 2.3.1.39, 2.3.1.-). Catalysed by [acyl-carrier-protein] S-malonyltransferase: O5Y_16885; fatty acid synthase, bacteria type: O5Y_17935.
(3) From the substrate of step 1: Acetyl-CoA => Acetyl-[acyl-carrier protein]. Acetyl-CoA + Acyl-carrier protein <=> CoA + Acetyl-[acyl-carrier protein] (R01624, EC 2.3.1.-). Catalysed by fatty acid synthase, bacteria type: O5Y_17935.
(4) Acetyl-[acyl-carrier protein] + Malonyl-[acyl-carrier protein] => Acetoacetyl-[acp]. Reaction R04355 (O5Y_17935), as in step 1 of reaction sequence 1.
* Alternative to steps 3-4: Acetyl-CoA + Malonyl-[acyl-carrier protein] => Acetoacetyl-[acp]. Acetyl-CoA + Malonyl-[acyl-carrier protein] <=> Acetoacetyl-[acp] + CoA + CO2 (R10707, EC 2.3.1.180). Catalysed by 3-oxoacyl-[acyl-carrier-protein] synthase III: O5Y_25895.

## Further reactions
* (6Z,9Z,12Z,15Z,18Z,21Z)-Tetracosahexaenoyl-CoA => (2E,6Z,9Z,12Z,15Z,18Z,21Z)-Tetracosaheptaenoyl-CoA. (6Z,9Z,12Z,15Z,18Z,21Z)-Tetracosahexaenoyl-CoA + Oxygen <=> (2E,6Z,9Z,12Z,15Z,18Z,21Z)-Tetracosaheptaenoyl-CoA + Hydrogen peroxide (R07934, EC 1.3.3.6). Catalysed by acyl-CoA oxidase: O5Y_07945.
* (6Z,9Z,12Z,15Z,18Z)-Tetracosapentaenoyl-CoA => (2E,6Z,9Z,12Z,15Z,18Z)-Tetracosahexaenoyl-CoA. (6Z,9Z,12Z,15Z,18Z)-Tetracosapentaenoyl-CoA + Oxygen <=> (2E,6Z,9Z,12Z,15Z,18Z)-Tetracosahexaenoyl-CoA + Hydrogen peroxide (R07950, EC 1.3.3.6). Catalysed by acyl-CoA oxidase: O5Y_07945.
* Hexadecanoic acid => Palmitoyl-CoA. ATP + Hexadecanoic acid + CoA <=> AMP + Palmitoyl-CoA + Diphosphate (R01280, EC 6.2.1.3). Catalysed by long-chain-fatty-acid---CoA ligase: O5Y_00435, O5Y_00620, O5Y_01825, O5Y_16430, O5Y_18725, O5Y_19130, O5Y_23285, O5Y_23350, O5Y_24580, O5Y_26175, O5Y_26200, O5Y_26610.
* Hexadecanoyl-[acp] => 3-Oxostearoyl-[acp]. Hexadecanoyl-[acp] + Malonyl-[acyl-carrier protein] <=> 3-Oxostearoyl-[acp] + Acyl-carrier protein + CO2 (R07762, EC 2.3.1.-). Catalysed by fatty acid synthase, bacteria type: O5Y_17935.
* 3-Oxostearoyl-[acp] => (3R)-3-Hydroxyoctadecanoyl-[acyl-carrier protein]. 3-Oxostearoyl-[acp] + NADPH + H+ <=> (3R)-3-Hydroxyoctadecanoyl-[acyl-carrier protein] + NADP+ (R07763, EC 1.1.1.100, 2.3.1.-). Catalysed by 3-oxoacyl-[acyl-carrier protein] reductase: O5Y_03950, fabG2, O5Y_17130, O5Y_22545, O5Y_22945, O5Y_23235, O5Y_23315, O5Y_23325, O5Y_23490, O5Y_24015, fabG4, O5Y_24800, O5Y_25960, O5Y_26135; fatty acid synthase, bacteria type: O5Y_17935.
* (3R)-3-Hydroxyoctadecanoyl-[acyl-carrier protein] => (2E)-Octadecenoyl-[acp]. (3R)-3-Hydroxyoctadecanoyl-[acyl-carrier protein] <=> (2E)-Octadecenoyl-[acp] + H2O (R07764, EC 2.3.1.-). Catalysed by fatty acid synthase, bacteria type: O5Y_17935.
* (2E)-Octadecenoyl-[acp] => Octadecanoyl-[acyl-carrier protein]. (2E)-Octadecenoyl-[acp] + NADH + H+ <=> Octadecanoyl-[acyl-carrier protein] + NAD+ (R07765, EC 2.3.1.-). Catalysed by fatty acid synthase, bacteria type: O5Y_17935.
* Links Octadecanoyl-[acyl-carrier protein] and Oleoyl-[acyl-carrier protein]. Octadecanoyl-[acyl-carrier protein] + 2 Reduced ferredoxin + Oxygen + 2 H+ <=> Oleoyl-[acyl-carrier protein] + 2 Oxidized ferredoxin + 2 H2O (R03370, EC 1.14.19.2). Catalysed by acyl-[acyl-carrier protein] desaturase: O5Y_22685.
* Hexadecanoyl-[acp] => Palmitoyl-CoA. Hexadecanoyl-[acp] + CoA <=> Palmitoyl-CoA + Acyl-carrier protein (R10700, EC 2.3.1.-). Catalysed by fatty acid synthase, bacteria type: O5Y_17935.
* Links Stearoyl-CoA and Oleoyl-CoA. Stearoyl-CoA + NADPH + H+ + Oxygen <=> Oleoyl-CoA + NADP+ + 2 H2O (R12048, EC 1.14.19.-). Catalysed by NADPH-dependent stearoyl-CoA 9-desaturase: O5Y_10415, O5Y_10420.

Name of this pathway: Fatty acid metabolism - Rhodococcus erythropolis CCM2595
KEGG pathway rey01212
Class: Pathway map

## Modules complete in this genome
* beta-Oxidation, acyl-CoA synthesis (M00086)
* Fatty acid biosynthesis, initiation (M00082)
* Fatty acid biosynthesis, elongation (M00083)
* beta-Oxidation (M00087)
